KBase model GCF_001543175.1: Valine, leucine and isoleucine degradation
Organism: Aerococcus urinae
18 reactions and 8 genes.
The model file names no subsystems; reactions are grouped by the subsystem or pathway that their identifiers have in BiGG, VMH, KEGG or MetaCyc, so a group may be only a fragment of its pathway.

1. (2S,3S)-3-hydroxy-2-methylbutanoyl-CoA:NAD+ oxidoreductase (rxn02933_c0), EC 1.1.1.178, 1.1.1.35
   NAD + 2-methyl-3-hydroxy-butyryl-CoA ⇌ NADH + H+ + 2-Methylacetoacetyl-CoA  (cytosol)
   Genes: AWM73_RS08770

2. acetyl-CoA:propanoyl-CoA 2-C-acetyltransferase (rxn00676_c0), EC 2.3.1.16, 2.3.1.9
   Acetyl-CoA + Propionyl-CoA ⇌ CoA + 2-Methylacetoacetyl-CoA  (cytosol)
   Genes: AWM73_RS04105

3. 2-methylpropanoyl-CoA:enzyme N6-(dihydrolipoyl)lysine S-(2-methylpropanoyl)transferase (rxn01925_c0), EC 2.3.1.168
   Dihydrolipoamide + Isobutyryl-CoA ⇌ CoA + S-(2-Methylpropionyl)-dihydrolipoamide  (cytosol)
   Genes: AWM73_RS08805

4. rxn07431 (rxn07431_c0), EC 1.2.4.4
   Lipoamide + 2-Methyl-1-hydroxypropyl-TPP ⇌ TPP + S-(2-Methylpropionyl)-dihydrolipoamide  (cytosol)
   Genes: AWM73_RS08800 and AWM73_RS08795

5. rxn07434 (rxn07434_c0), EC 1.2.4.4
   TPP + H+ + 3MOP ⇌ CO2 + 2-Methyl-1-hydroxybutyl-TPP  (cytosol)
   Genes: AWM73_RS08800 and AWM73_RS08795

6. rxn07435 (rxn07435_c0), EC 1.2.4.4
   Lipoamide + 2-Methyl-1-hydroxybutyl-TPP ⇌ TPP + S-(2-Methylbutanoyl)-dihydrolipoamide-E  (cytosol)
   Genes: AWM73_RS08800 and AWM73_RS08795

7. rxn07433 (rxn07433_c0), EC 1.2.4.4
   Lipoamide + 3-Methyl-1-hydroxybutyl-TPP ⇌ TPP + S-(3-Methylbutanoyl)-dihydrolipoamide-E  (cytosol)
   Genes: AWM73_RS08800 and AWM73_RS08795

8. rxn07430 (rxn07430_c0), EC 1.2.4.4
   TPP + H+ + 3-Methyl-2-oxobutanoate → CO2 + 2-Methyl-1-hydroxypropyl-TPP  (cytosol)
   Genes: AWM73_RS08800 and AWM73_RS08795

9. rxn07432 (rxn07432_c0), EC 1.2.4.4
   TPP + H+ + 4MOP ⇌ CO2 + 3-Methyl-1-hydroxybutyl-TPP  (cytosol)
   Genes: AWM73_RS08800 and AWM73_RS08795

10. 3-methylbutanoyl-CoA:enzyme N6-(dihydrolipoyl)lysine S-(3-methylbutanoyl)transferase (rxn06586_c0), EC 2.3.1.168
   Dihydrolipoamide + Isovaleryl-CoA ⇌ CoA + S-(3-Methylbutanoyl)-dihydrolipoamide-E  (cytosol)
   Genes: AWM73_RS08805

11. (S)-2-methylbutanoyl-CoA:enzyme N6-(dihydrolipoyl)lysine S-(2-methylbutanoyl)transferase (rxn06335_c0), EC 2.3.1.168
   Dihydrolipoamide + 2-Methylbutyryl-CoA ⇌ CoA + S-(2-Methylbutanoyl)-dihydrolipoamide-E  (cytosol)
   Genes: AWM73_RS08805

12. L-Isoleucine:2-oxoglutarate aminotransferase (rxn01575_c0), EC 2.6.1.42
   2-Oxoglutarate + L-Isoleucine ⇌ L-Glutamate + 3MOP  (cytosol)
   Genes: AWM73_RS08440

13. L-Valine:2-oxoglutarate aminotransferase (rxn00903_c0), EC 2.6.1.42, 2.6.1.6
   2-Oxoglutarate + L-Valine ⇌ L-Glutamate + 3-Methyl-2-oxobutanoate  (cytosol)
   Genes: AWM73_RS08440

14. L-Leucine:2-oxoglutarate aminotransferase (rxn00806_c0), EC 2.6.1.42, 2.6.1.6, 2.6.1.67
   2-Oxoglutarate + L-Leucine ⇌ L-Glutamate + 4MOP  (cytosol)
   Genes: AWM73_RS08440

15. (S)-3-Hydroxyisobutyryl-CoA hydro-lyase (rxn02949_c0), EC 4.2.1.17
   H2O + Methacrylyl-CoA ⇌ (S)-3-Hydroxyisobutyryl-CoA  (cytosol)
   Genes: AWM73_RS04080 and AWM73_RS02310

16. (2S,3S)-3-Hydroxy-2-methylbutanoyl-CoA hydro-liase (rxn02934_c0), EC 4.2.1.17
   2-methyl-3-hydroxy-butyryl-CoA ⇌ H2O + Tiglyl-CoA  (cytosol)
   Genes: AWM73_RS04080 and AWM73_RS02310

17. (S)-3-Hydroxy-3-methylglutaryl-CoA hydro-lyase (trans-3-methylglutaconyl-CoA-forming) (rxn01504_c0), EC 4.2.1.18
   HMG-CoA → H2O + 3-Methylglutaconyl-CoA  (cytosol)

18. 3-Methylcrotonoyl-CoA:carbon-dioxide ligase (ADP-forming) (rxn02889_c0), EC 6.4.1.4
   ADP + Phosphate + H+ + 3-Methylglutaconyl-CoA → ATP + H2CO3 + Dimethylacryloyl-CoA  (cytosol)

Genes: AWM73_RS08800, AWM73_RS08795, AWM73_RS08770, AWM73_RS08805, AWM73_RS08440, AWM73_RS04080, AWM73_RS02310, AWM73_RS04105